One subsystem of filtered-Reactions.tbl (DriesClose/Validation-PaRMMoSaHN), a genome-scale metabolic model of an organism or community that the file does not name: 7 reactions and 3 genes.

1. L-Cysteine hydrogen-sulfide-lyase (deaminating; pyruvate-forming), EC 4.4.1.1, 4.2.1.15
   H2O + L-Cysteine → H+ + Pyruvate + NH3 + H2S  (cytosol)
   Genes: EABAIN_00305 or EABAIN_04230 or EABAIN_10765

2. L-Cystine L-Cysteine-lyase (deaminating), EC 4.4.1.1, 4.2.1.15
   H2O + L-Cystine ⇌ Pyruvate + NH3 + Thiocysteine  (cytosol)
   Genes: EABAIN_00305 or EABAIN_04230 or EABAIN_10765

3. Cystathionine L-homocysteine-lyase (deaminating), EC 4.4.1.13, 4.4.1.6, 4.4.1.8
   H2O + Cystathionine → Pyruvate + NH3 + Homocysteine  (cytosol)
   Genes: EABAIN_00305 or EABAIN_04230

4. Selenocystathionine L-homocysteine-lyase (deaminating), EC 4.4.1.13, 4.4.1.6, 4.4.1.8
   H2O + Selenocystathionine → Pyruvate + NH3 + Selenohomocysteine  (cytosol)
   Genes: EABAIN_00305 or EABAIN_04230

5. S-Alkyl-L-cysteine alkylthiol-lyase (deaminating), EC 4.4.1.13, 4.4.1.6, 4.4.1.8
   H2O + H+ + S-Alkyl-L-cysteine → Pyruvate + NH3 + Alkyl thiol  (cytosol)
   Genes: EABAIN_00305 or EABAIN_04230

6. RS-CH2-CH(NH3+)COO- thiol-lyase (deaminating), EC 4.4.1.13, 4.4.1.6, 4.4.1.8
   H2O + H+ + S-Aryl-L-cysteine → Pyruvate + NH3 + RSH  (cytosol)
   Genes: EABAIN_00305 or EABAIN_04230

7. L-cystathionine L-homocysteine-lyase (deaminating; pyruvate-forming), EC 4.4.1.13, 4.4.1.6, 4.4.1.8
   H2O + (2R)-2-azaniumyl-4-{[(2R)-2-azaniumyl-2-carboxylatoethyl]sulfanyl}butanoate → Pyruvate + NH3 + Homocysteine  (cytosol)
   Genes: EABAIN_00305 or EABAIN_04230

Subsystem: S-(6-hydroxy-4-methylhexan-4-yl)-L-cysteinylglycine degradation